Listeria_monocytogenes_SLCC_2540 (opencobra/cobratoolbox): Glycine, serine, alanine and threonine metabolism
Organism: Listeria monocytogenes
19 reactions and 20 genes.

- H+ + L-2-amino-3-oxobutanoic acid -> CO2 + ammonioacetone in the cytosol. L-2-amino-3-oxobutanoate decarboxylation (spontaneous) (EC 1.1.1.381), no gene assigned.
- ATP + L-aspartate(1-) -> ADP + 4-Phospho-L-aspartate in the cytosol. aspartate kinase, irreversible, encoded by 879089.6.peg.1220 or 879089.6.peg.1516 or 879089.6.peg.2409.
- NADP+ + phosphate + L-Aspartate 4-semialdehyde <-> H+ + NADPH + 4-Phospho-L-aspartate in the cytosol. aspartate-semialdehyde dehydrogenase (EC 1.2.1.11), encoded by 879089.6.peg.1517.
- H+ + NADH + 3-hydroxypyruvate <-> NAD+ + D-glycerate in the cytosol. glycerate dehydrogenase, encoded by 879089.6.peg.88.
- H+ + NADPH + 3-hydroxypyruvate <-> NADP+ + D-glycerate in the cytosol. Glycerate dehydrogenase (NADP), encoded by 879089.6.peg.88.
- NAD+ + L-homoserine <-> H+ + NADH + L-Aspartate 4-semialdehyde in the cytosol. homoserine dehydrogenase (NADH), encoded by 879089.6.peg.2585.
- NADP+ + L-homoserine <-> H+ + NADPH + L-Aspartate 4-semialdehyde in the cytosol. homoserine dehydrogenase (NADPH) (EC 1.1.1.3), encoded by 879089.6.peg.2585.
- ATP + L-homoserine -> H+ + ADP + O-phosphonato-L-homoserine(2-) in the cytosol. homoserine kinase (EC 2.7.1.39), encoded by 879089.6.peg.195 or 879089.6.peg.2583.
- H2O + O-phosphonato-L-homoserine(2-) -> phosphate + L-threonine in the cytosol. threonine synthase (EC 4.2.3.1), encoded by 879089.6.peg.2584.
- L-threonine <-> acetaldehyde + Glycine in the cytosol. Threonine Aldolase, encoded by 879089.6.peg.320.
- H+ + Glycine + Lipoylprotein -> CO2 + S-Aminomethyldihydrolipoylprotein in the cytosol. glycine-cleavage complex (EC 1.4.4.2), encoded by 879089.6.peg.1399 or 879089.6.peg.1400.
- 5,6,7,8-Tetrahydrofolate + S-Aminomethyldihydrolipoylprotein -> Ammonium + Dihydrolipolprotein + 5,10-Methylenetetrahydrofolate in the cytosol. glycine cleavage complex (EC 2.1.2.10), encoded by 879089.6.peg.2460 and 879089.6.peg.1398.
- NAD+ + Dihydrolipolprotein -> H+ + NADH + Lipoylprotein in the cytosol. glycine-cleavage complex (EC 1.8.1.4), encoded by (879089.6.peg.2460 and 879089.6.peg.1399 and 879089.6.peg.1400) or (879089.6.peg.2460).
- 5,6,7,8-Tetrahydrofolate + L-serine <-> H2O + Glycine + 5,10-Methylenetetrahydrofolate in the cytosol. glycine hydroxymethyltransferase, reversible (EC 2.1.2.1), encoded by 879089.6.peg.2577.
- L-threonine -> 2-Oxobutanoate + Ammonium in the cytosol. L-threonine deaminase (EC 4.3.1.19), encoded by 879089.6.peg.2066.
- NAD+ + 3-Phospho-D-glycerate <-> H+ + NADH + 3-phosphonatooxypyruvate(3-) in the cytosol. 3-Phospho-D-glycerateNAD+ 2-oxidoreductase, encoded by 879089.6.peg.1767 or 879089.6.peg.2876.
- L-glutamate(1-) + 3-phosphonatooxypyruvate(3-) -> 2-Oxoglutarate + O-Phospho-L-serine in the cytosol. phosphoserine transaminase (EC 2.6.1.52), encoded by 879089.6.peg.2877.
- H2O + O-Phospho-L-serine -> phosphate + L-serine in the cytosol. phosphoserine phosphatase (L-serine) (EC 3.1.3.3), encoded by 879089.6.peg.895.
- H2O + D-O-Phosphoserine -> phosphate + D-serine in the cytosol. phosphoserine phosphatase (d_Serine) (EC 3.1.3.3), encoded by 879089.6.peg.895.